One subsystem of ec042 (PaulineGHG/aucomana), a genome-scale metabolic model of an organism or community that the file does not name: 4 reactions and 8 genes.

reaction | equation | compartment | EC | gene rule | PMID
Putative magnesium chelatase | protoporphyrin IX + ATP + Mg2+ + H2O → 3 H+ + Mg-protoporphyrin + phosphate + ADP | cytosol | - | (EC042_2514) or (EC042_1431) or (EC042_4145) | -
S-adenosyl-L-methionine:magnesium-protoporphyrin-IX | S-adenosyl-L-methionine + Mg-protoporphyrin → S-adenosyl-L-homocysteine + magnesium-protoporphyrin IX 13-monomethyl ester | cytosol | - | EC042_1012 | -
uroporphyrinogen decarboxylase | uroporphyrinogen-III + 4 H+ → coproporphyrinogen III + 4 CO2 | cytosol | - | EC042_4364 | -
putative oxygen-independent coproporphyrinogen III oxidase | 2 S-adenosyl-L-methionine + coproporphyrinogen III → protoporphyrinogen IX + 2 CO2 + 2 L-methionine + 2 5'-deoxyadenosine | cytosol | - | (EC042_3797) or (EC042_4240) or (EC042_3162) | -

Genes: EC042_3797, EC042_4240, EC042_3162, EC042_1012, EC042_2514, EC042_1431, EC042_4145, EC042_4364

Subsystem: 3,8-divinyl-chlorophyllide a biosynthesis II (anaerobic)